One subsystem of SRR9219900.asm1 (Gibbons-Lab/2021_microbiome_course_data), a genome-scale metabolic model of an organism or community that the file does not name: 105 reactions and 115 genes.
The model file names no subsystems; reactions are grouped by the subsystem or pathway that their identifiers have in BiGG, VMH, KEGG or MetaCyc, so a group may be only a fragment of its pathway.

- Arsenate + 2 Reduced glutathione + 2 H+ => Arsenite + Oxidized glutathione + H2O in the cytosol. Arsenate reductase (EC 1.20.4.1), encoded by k141_111_14 or (k141_12_176 and k141_66_15).
- Calcium [cytosol] + H+ [periplasm] => Calcium [periplasm] + H+ [cytosol]. Calcium (Ca+2) transport out via proton antiport (periplasm), encoded by k141_12_44.
- Calcium [cytosol] + Sodium [periplasm] <=> Calcium [periplasm] + Sodium [cytosol]. Calcium / sodium antiporter (1:1), encoded by k141_56_22.
- 2 Coprogen + Reduced FMN => 2 Coprogen unloaded (no Fe(III)) + 2 Fe2+ + FMN C17H19N4O9P + 2 H+ in the cytosol. Coprogen(Fe(III)) reductase, no gene assigned.
- Coprogen unloaded (no Fe(III)) [cytosol] + H+ [periplasm] => Coprogen unloaded (no Fe(III)) [periplasm] + H+ [cytosol]. Coprogen unloaded secretion, no gene assigned.
- Coprogen unloaded (no Fe(III)) [periplasm] + H+ [periplasm] => Coprogen unloaded (no Fe(III)) [extracellular space] + H+ [cytosol]. Coprogen unloaded secretion (extracellular), no gene assigned.
- Fe2+ [cytosol] + H+ [periplasm] => Fe2+ [periplasm] + H+ [cytosol]. Iron (Fe+2) transport out via proton antiport (periplasm), encoded by k141_114_53.
- ATP [cytosol] + Fe2+ [periplasm] + H2O [cytosol] => ADP [cytosol] + Fe2+ [cytosol] + H+ [cytosol] + Phosphate [cytosol]. Iron (II) transport via ABC system (periplasm), encoded by k141_39_71 or (k141_170_24 and k141_170_25 and k141_170_26 and k141_170_27).
- Fe2+ [periplasm] + H+ [periplasm] => Fe2+ [cytosol] + H+ [cytosol]. Iron (II) transport in via proton symport (periplasm), encoded by k141_44_105.
- Fe2+ [periplasm] => Fe2+ [cytosol]. Iron (+2) transport in via permease (no H+), encoded by k141_48_27.
- 4 Fe2+ + 4 H+ + O2 => 4 Iron (Fe3+) + 2 H2O in the periplasm. Ferroxidase (EC 1.16.3.1), encoded by k141_216_4 or k141_27_17.
- ATP [cytosol] + Iron (Fe3+) [periplasm] + H2O [cytosol] => ADP [cytosol] + Iron (Fe3+) [cytosol] + H+ [cytosol] + Phosphate [cytosol]. Iron (III) transport via ABC system (periplasm to cytoplasm) (EC 3.6.3.30), encoded by k141_95_85 or (k141_27_69 and k141_33_5) or (k141_33_5 and k141_48_113) or (k141_94_5 and k141_95_85).
- 4 Cu+ + 4 H+ + O2 => 4 Copper + 2 H2O in the periplasm. Cuprous Oxidase (Cu+1) (EC 1.16.3), encoded by k141_27_17.
- Copper [periplasm] => Copper [cytosol]. Copper transport in via permease (no H+), encoded by k141_48_27.
- ATP [cytosol] + Copper [cytosol] + H2O [cytosol] => ADP [cytosol] + Copper [periplasm] + H+ [cytosol] + Phosphate [cytosol]. Copper (Cu+2) ABC transporter (periplasm) (EC 3.6.3.4), encoded by k141_14_40 or k141_38_110.
- Hydrogen cyanide + Thiosulfate => H+ + Sulfite + Thiocyanate in the periplasm. Cyanide sulfurtransferase (periplasmic) (EC 2.8.1.1), encoded by k141_209_43 or k141_95_86.
- 2-3-dihydroxybenzoylserine trimer-Fe-III [extracellular space] + H+ [periplasm] => 2-3-dihydroxybenzoylserine trimer-Fe-III [periplasm] + H+ [cytosol]. 23dhbsz3  Fe III import, encoded by (k141_12_7 and k141_177_2 and k141_48_60 and k141_48_61) or (k141_12_7 and k141_48_60 and k141_48_61 and k141_93_119).
- ATP [cytosol] + 2-3-dihydroxybenzoylserine trimer-Fe-III [periplasm] + H2O [cytosol] => ADP [cytosol] + 2-3-dihydroxybenzoylserine trimer-Fe-III [cytosol] + H+ [cytosol] + Phosphate [cytosol]. 23dhbsz3 Fe III transport via ABC system periplasm, encoded by k141_177_11 and k141_177_7 and k141_177_8 and k141_177_9.
- 2 2-3-dihydroxybenzoylserine trimer-Fe-III + NADPH => 2 2-3-dihydroxybenzoylserine trimer + 2 Fe2+ + 3 H+ + NADP+ in the cytosol. Fe(III)-(2,3-dihydroxybenzoylserine)3 reductase via NADPH, encoded by k141_163_73.
- 2-3-dihydroxybenzoylserine trimer + H2O => 2-3-dihydroxybenzoylserine dimer + 2,3-dihydroxybenzoylserine + H+ in the cytosol. 23DHBS polymer hydrolase, encoded by k141_177_3.
- 2-3-dihydroxybenzoylserine dimer + H2O => 2 2,3-dihydroxybenzoylserine + H+ in the cytosol. 23DHBS polymer hydrolase, encoded by k141_177_3.
- FADH2 + 2 2-3-dihydroxybenzoylserine trimer-Fe-III => 2 2-3-dihydroxybenzoylserine trimer + FAD + 2 Fe2+ + 4 H+ in the cytosol. Fe3dhbzs3 Fe III reduction and offloading, encoded by k141_177_3.
- 2 2-3-dihydroxybenzoylserine trimer-Fe-III + Reduced FMN => 2 2-3-dihydroxybenzoylserine trimer + 2 Fe2+ + FMN C17H19N4O9P + 4 H+ in the cytosol. Fe3dhbzs3 Fe III reduction and offloading, encoded by k141_177_3.
- 2 2-3-dihydroxybenzoylserine trimer-Fe-III + Reduced riboflavin => 2 2-3-dihydroxybenzoylserine trimer + 2 Fe2+ + 4 H+ + Riboflavin C17H20N4O6 in the cytosol. Fe3dhbzs3 Fe III reduction and offloading, encoded by k141_177_3.
- Reduced FMN + Isethionic acid + O2 => FMN C17H19N4O9P + Glycolaldehyde + H2O + H+ + Sulfite in the cytosol. FMNH2-dependent monooxygenase (EC 1.14.14.5), encoded by k141_13_27.
- Reduced FMN + Methanesulfonate + O2 => Formaldehyde + FMN C17H19N4O9P + H2O + H+ + Sulfite in the cytosol. FMNH2-dependent monooxygenase (methanesulfonate) (EC 1.14.14.34, 1.14.14.5), encoded by k141_13_27.
- Ethanesulfonate + Reduced FMN + O2 => Acetaldehyde + FMN C17H19N4O9P + H2O + H+ + Sulfite in the cytosol. FMNH2-dependent monooxygenase (ethanesulfonate), encoded by k141_13_27.
- Butanesulfonate + Reduced FMN + O2 => Butanal + FMN C17H19N4O9P + H2O + H+ + Sulfite in the cytosol. FMNH2-dependent monooxygenase (butanesulfonate) (EC 1.14.14.5), encoded by k141_13_27.
- Reduced FMN + O2 + Sulfoacetate => FMN C17H19N4O9P + Glyoxylate + H2O + H+ + Sulfite in the cytosol. FMNH2-dependent monooxygenase (sulfoacetate), encoded by k141_13_27.
- 2 Fe(III)dicitrate + NADPH => 4 Citrate + 2 Fe2+ + H+ + NADP+ in the cytosol. Ferric-dicitrate reductase via nadph, encoded by k141_163_73.
- ATP [cytosol] + Fe(III)dicitrate [periplasm] + H2O [cytosol] => ADP [cytosol] + 2 Citrate [cytosol] + Iron (Fe3+) [cytosol] + H+ [cytosol] + Phosphate [cytosol]. Iron transport from ferric-dicitrate via ABC system (periplasm), encoded by k141_203_51 or (k141_217_48 and k141_95_40) or (k141_203_49 and k141_203_50 and k141_203_51) or (k141_55_6 and k141_55_7 and k141_55_8 and k141_55_9).
- ATP [cytosol] + Ferric 2,3-dihydroxybenzoylserine [periplasm] + H2O [cytosol] => ADP [cytosol] + Ferric 2,3-dihydroxybenzoylserine [cytosol] + H+ [cytosol] + Phosphate [cytosol]. Ferric 2,3-dihydroxybenzoylserine transport via ABC system (periplasm), encoded by k141_177_11 and k141_177_7 and k141_177_8 and k141_177_9.
- Ferric 2,3-dihydroxybenzoylserine => 2,3-dihydroxybenzoylserine + Iron (Fe3+) in the cytosol. Release of Fe(III) from ferric 2,3-dihydroxybenzoylserine, no gene assigned.
- ATP [cytosol] + Fe(III)hydroxamate [periplasm] + H2O [cytosol] => ADP [cytosol] + Fe(III)hydroxamate [cytosol] + H+ [cytosol] + Phosphate [cytosol]. Ferric-dicitrate transport via ABC system (periplasm), encoded by k141_203_49 and k141_203_50 and k141_203_51.
- 2 Fe(III)hydroxamate + Reduced FMN => 2 Fe2+ + 2 Fe(III)hydoxamate, unloaded + FMN C17H19N4O9P + 2 H+ in the cytosol. Fe(III)hydroxamate reductase, no gene assigned.
- Fe(III)hydoxamate, unloaded [cytosol] + H+ [periplasm] => Fe(III)hydoxamate, unloaded [periplasm] + H+ [cytosol]. Fe(III)hydroxamate unloaded secretion, no gene assigned.
- Fe(III)hydoxamate, unloaded [periplasm] + H+ [periplasm] => Fe(III)hydoxamate, unloaded [extracellular space] + H+ [cytosol]. Fe(III)hydroxamate unloaded secretion (extracellular), no gene assigned.
- ATP [cytosol] + Fe-enterobactin [periplasm] + H2O [cytosol] => ADP [cytosol] + Fe-enterobactin [cytosol] + H+ [cytosol] + Phosphate [cytosol]. Fe-enterobactin transport via ABC system (periplasm) (EC 3.6.3.34), encoded by k141_177_11 and k141_177_7 and k141_177_8 and k141_177_9.
- Fe-enterobactin + 3 H2O => 3 2,3-dihydroxybenzoylserine + Iron (Fe3+) + 2 H+ in the cytosol. Enterochelin Esterase (Fe containing), encoded by k141_177_3.
- Fe-enterobactin + H2O + H+ => 2-3-dihydroxybenzoylserine trimer-Fe-III in the cytosol. Enterochelin Esterase (Fe containing), encoded by k141_177_3.
- FADH2 + 2 Fe-enterobactin => 2 Enterochelin + FAD + 2 Fe2+ + 2 H+ in the cytosol. Fe-enterobactin reduction (Fe(III)-unloading), encoded by k141_177_3.
- Enterochelin + 3 H2O => 3 2,3-dihydroxybenzoylserine + 2 H+ in the cytosol. Enterochelin Esterase (EC 3.1.1), encoded by k141_177_3.
- Enterochelin + H2O => 2-3-dihydroxybenzoylserine trimer in the cytosol. Enterobactin hydrolase, encoded by k141_177_3.
- 2 Fe-enterobactin + Reduced FMN => 2 Enterochelin + 2 Fe2+ + FMN C17H19N4O9P + 2 H+ in the cytosol. Fe-enterobactin reduction (Fe(III)-unloading), encoded by k141_177_3.
- 2 Fe-enterobactin + Reduced riboflavin => 2 Enterochelin + 2 Fe2+ + 2 H+ + Riboflavin C17H20N4O6 in the cytosol. Fe-enterobactin reduction (Fe(III)-unloading), encoded by k141_177_3.
- 2 Fe-enterobactin + NADPH => 2 Enterochelin + 2 Fe2+ + H+ + NADP+ in the cytosol. Fe-enterobactin reduction via nadph, encoded by k141_163_73.
- Enterochelin [periplasm] + H+ [periplasm] => Enterochelin [extracellular space] + H+ [cytosol]. Enterochelin transport (secretion periplasm), encoded by k141_48_31.
- ATP [cytosol] + Generic ferrioxamine-Fe-III [periplasm] + H2O [cytosol] => ADP [cytosol] + Generic ferrioxamine-Fe-III [cytosol] + H+ [cytosol] + Phosphate [cytosol]. Ferroxamine transport via ABC system (periplasm), encoded by k141_203_51 or (k141_217_48 and k141_95_40) or (k141_203_49 and k141_203_50 and k141_203_51).
- FADH2 + 2 Generic ferrioxamine-Fe-III => FAD + 2 Fe2+ + 2 Ferroxamine minus Fe(3) + 2 H+ in the cytosol. Ferroxamine reductase, encoded by k141_112_28 or k141_217_25.
- Ferroxamine minus Fe(3) [cytosol] + H+ [periplasm] => Ferroxamine minus Fe(3) [periplasm] + H+ [cytosol]. Ferroxamine (minus Fe3) secretion (to periplasm), no gene assigned.
- Ferroxamine minus Fe(3) [periplasm] + H+ [periplasm] => Ferroxamine minus Fe(3) [extracellular space] + H+ [cytosol]. Ferroxamine (minus Fe3) secretion (to extracellular), no gene assigned.
- 2 Generic ferrioxamine-Fe-III + Reduced FMN => 2 Fe2+ + 2 Ferroxamine minus Fe(3) + FMN C17H19N4O9P + 2 H+ in the cytosol. Ferroxamine reductase, encoded by k141_112_28 or k141_217_25.
- 2 Generic ferrioxamine-Fe-III + Reduced riboflavin => 2 Fe2+ + 2 Ferroxamine minus Fe(3) + 2 H+ + Riboflavin C17H20N4O6 in the cytosol. Ferroxamine reductase, encoded by k141_112_28 or k141_217_25.
- ATP [cytosol] + H2O [cytosol] + Mercury charged 2 [cytosol] => ADP [cytosol] + H+ [cytosol] + Mercury charged 2 [periplasm] + Phosphate [cytosol]. Mercury (Hg+2) ABC transporter (periplasm), encoded by k141_14_40.
- H+ [periplasm] + Mercury charged 2 [cytosol] => H+ [cytosol] + Mercury charged 2 [periplasm]. Mercury (Hg+2) transport out via proton antiport (periplasm), encoded by k141_114_53.
- Magnesium [periplasm] => Magnesium [cytosol]. Magnesium (+2) transport in via diffusion, encoded by k141_112_2 or k141_209_9.
- ATP [cytosol] + H2O [cytosol] + Magnesium [periplasm] => ADP [cytosol] + H+ [cytosol] + Magnesium [cytosol] + Phosphate [cytosol]. Magnesium (Mg+2) ABC transporter (ubtake, periplasm) (EC 3.6.3.2), encoded by k141_193_109 or k141_66_11.
- ATP [cytosol] + H2O [cytosol] + Molybdate [periplasm] => ADP [cytosol] + H+ [cytosol] + Molybdate [cytosol] + Phosphate [cytosol]. Molybdate transport via ABC system (periplasm) (EC 3.6.3.29), encoded by k141_51_15 or (k141_51_15 and k141_51_16) or (k141_33_5 and k141_33_6 and k141_33_7) or (k141_51_14 and k141_51_15 and k141_51_16) or (k141_114_51 and k141_33_5 and k141_33_6 and k141_33_7) or (k141_33_5 and k141_33_6 and k141_33_7 and k141_33_8).
- Nitrous oxide [periplasm] <=> Nitrous oxide [cytosol]. Nitrious oxide transport (diffusion), spontaneous (no gene).
- 3 H+ [periplasm] + 2 Sodium [cytosol] => 3 H+ [cytosol] + 2 Sodium [periplasm]. Sodium proton antiporter (H:NA is 1.5) (periplasm), encoded by k141_12_77.
- 2 H+ [periplasm] + Sodium [cytosol] => 2 H+ [cytosol] + Sodium [periplasm]. Sodium proton antiporter (H:NA is 2) (periplasm), encoded by k141_217_74.
- H+ [periplasm] + Sodium [cytosol] => H+ [cytosol] + Sodium [periplasm]. Sodium transport out via proton antiport (cytoplasm to periplasm), encoded by k141_12_44 or k141_12_71 or k141_176_38 or k141_38_104 or k141_39_13.
- Ammonium [periplasm] <=> Ammonium [cytosol]. Ammonia reversible transport (periplasm), encoded by k141_38_78 (can also be spontaneous).
- Nitric oxide [periplasm] <=> Nitric oxide [cytosol]. NO transport (diffusion), spontaneous (no gene).
- O2 [periplasm] <=> O2 [cytosol]. O2 transport via diffusion (periplasm), spontaneous (no gene).
- H+ [periplasm] + Phosphate [periplasm] => H+ [cytosol] + Phosphate [cytosol]. Phosphate reversible transport via symport (periplasm), encoded by k141_48_77 or k141_66_26.
- Phosphate [cytosol] => Phosphate [periplasm]. Phosphate export via facillated diffusion (periplasm), encoded by k141_175_10.
- ATP [cytosol] + H2O [cytosol] + Phosphate [periplasm] => ADP [cytosol] + H+ [cytosol] + 2 Phosphate [cytosol]. Phosphate transport via ABC system (uptake, periplasm) (EC 3.6.3.27), encoded by (k141_210_2 and k141_210_3 and k141_210_4) or (k141_210_1 and k141_210_2 and k141_210_3 and k141_210_4).
- ATP [cytosol] + H2O [cytosol] + Salmochelin-S4-Fe-III [periplasm] => ADP [cytosol] + H+ [cytosol] + Phosphate [cytosol] + Salmochelin-S4-Fe-III [cytosol]. Salmochelin S4 Fe III transport via ABC system periplasm, encoded by k141_177_11 and k141_177_7 and k141_177_8 and k141_177_9.
- FADH2 + 2 Salmochelin-S4-Fe-III => FAD + 2 Fe2+ + 4 H+ + 2 Salmochelin-S4 in the cytosol. Salmochelin S4 Fe III reduction Fe III unloading, no gene assigned.
- H+ [periplasm] + Salmochelin-S4 [periplasm] => H+ [cytosol] + Salmochelin-S4 [extracellular space]. Salmochelin S4 transport secretion periplasm, no gene assigned.
- Selenite [extracellular space] <=> Selenite [cytosol]. Selenite transport via diffusion, cytosol, no gene assigned.
- ATP [cytosol] + H2O [cytosol] + Selenate [periplasm] => ADP [cytosol] + H+ [cytosol] + Phosphate [cytosol] + Selenate [cytosol]. Selenatenate transport via ABC system (periplasm), encoded by (k141_114_51 and k141_33_5 and k141_33_7) or (k141_13_25 and k141_13_26 and k141_13_28) or (k141_84_5 and k141_84_6 and k141_84_8) or (k141_114_51 and k141_33_5 and k141_33_6 and k141_33_7) or (k141_33_5 and k141_33_6 and k141_33_7 and k141_33_8).
- Menaquinol 8 + Selenate => H2O + Menaquinone 8 + Selenite in the cytosol. Selenate reductase, encoded by k141_162_18 or (k141_79_45 and k141_79_46) or (k141_79_43 and k141_79_44 and k141_79_45 and k141_79_46).
- 2 H+ [periplasm] + Selenate [periplasm] => 2 H+ [cytosol] + Selenate [cytosol]. Selenate transport via proton symport (periplasm), encoded by k141_33_5 and k141_33_6 and k141_33_7 and k141_33_8.
- ATP [cytosol] + H2O [cytosol] + Selenite [periplasm] => ADP [cytosol] + H+ [cytosol] + Phosphate [cytosol] + Selenite [cytosol]. Selenite ABC transporter (periplasm), encoded by (k141_114_51 and k141_33_5 and k141_33_6 and k141_33_7) or (k141_33_5 and k141_33_6 and k141_33_7 and k141_33_8).
- H+ [periplasm] + Selenite [periplasm] => H+ [cytosol] + Selenite [cytosol]. Selenite transport via proton symport (periplasm), encoded by k141_33_5 and k141_33_6 and k141_33_7 and k141_33_8.
- H+ [periplasm] + Sulfate [periplasm] => H+ [cytosol] + Sulfate [cytosol]. Sulfate transport in via proton symport (periplasm to cytoplasm), encoded by k141_12_55 or k141_49_5.
- ATP [cytosol] + H2O [cytosol] + Sulfate [periplasm] => ADP [cytosol] + H+ [cytosol] + Phosphate [cytosol] + Sulfate [cytosol]. Sulfate transport via ABC system (periplasm) (EC 3.6.3.25), encoded by (k141_33_5 and k141_33_6 and k141_33_7) or (k141_51_14 and k141_51_15 and k141_51_16) or (k141_114_51 and k141_33_5 and k141_33_6 and k141_33_7) or (k141_33_5 and k141_33_6 and k141_33_7 and k141_33_8).
- ATP [cytosol] + H2O [cytosol] + Thiosulfate [periplasm] => ADP [cytosol] + H+ [cytosol] + Phosphate [cytosol] + Thiosulfate [cytosol]. Thiosulfate transport via ABC system (periplasm) (EC 3.6.3.25), encoded by (k141_33_5 and k141_33_6 and k141_33_7) or (k141_114_51 and k141_33_5 and k141_33_6 and k141_33_7) or (k141_33_5 and k141_33_6 and k141_33_7 and k141_33_8).
- ATP [cytosol] + Cadmium [cytosol] + H2O [cytosol] => ADP [cytosol] + Cadmium [periplasm] + H+ [cytosol] + Phosphate [cytosol]. Cadmium (Cd+2) ABC transporter (periplasm) (EC 3.6.3.3, 3.6.3.46), encoded by k141_14_40.
- Cadmium [periplasm] => Cadmium [cytosol]. Cadmium (+2) transport in via permease (no H+), encoded by k141_48_27.
- Cadmium [cytosol] + H+ [periplasm] => Cadmium [periplasm] + H+ [cytosol]. Cadmium (Cd+2) transport out via proton antiport (periplasm), encoded by k141_114_53 or k141_51_3.
- 2 Chloride [cytosol] + H+ [periplasm] => 2 Chloride [periplasm] + H+ [cytosol]. Chloride transport out via proton antiport (2:1) (periplasm), encoded by k141_203_47 or k141_79_48.
- Chloride [periplasm] => Chloride [cytosol]. Chloride ion transport in via diffusion (periplasm), encoded by k141_79_48.
- ATP [cytosol] + Co2+ [cytosol] + H2O [cytosol] => ADP [cytosol] + Co2+ [periplasm] + H+ [cytosol] + Phosphate [cytosol]. Cobalt (Co+2) ABC transporter (periplasm), encoded by k141_14_40 or (k141_162_70 and k141_95_11).
- Co2+ [periplasm] => Co2+ [cytosol]. Cobalt transport in via permease (no H+), encoded by k141_112_2 or k141_209_9 or k141_48_27.
- Co2+ [cytosol] + H+ [periplasm] => Co2+ [periplasm] + H+ [cytosol]. Cobalt (Co+2) transport out via proton antiport (periplasm), encoded by k141_114_53 or k141_51_3.
- ATP [cytosol] + Co2+ [periplasm] + H2O [cytosol] => ADP [cytosol] + Co2+ [cytosol] + H+ [cytosol] + Phosphate [cytosol]. Cobalt II transport via ABC system periplasm I, encoded by k141_162_70 or k141_93_75 or (k141_162_70 and k141_95_11).
- ATP [cytosol] + H2O [cytosol] + Potassium [periplasm] => ADP [cytosol] + H+ [cytosol] + Potassium [cytosol] + Phosphate [cytosol]. Potassium ABC transporter (periplasm) (EC 3.6.3.10, 3.6.3.12), encoded by (k141_177_108 and k141_177_109 and k141_177_110) or (k141_177_107 and k141_177_108 and k141_177_109 and k141_177_110).
- H+ [periplasm] + Potassium [cytosol] => H+ [cytosol] + Potassium [periplasm]. Potassium transport out via proton antiport (periplasm), encoded by k141_12_44 or k141_12_71 or k141_176_38 or k141_27_89 or k141_38_104 or k141_39_13 or k141_44_8.
- H+ [periplasm] + Potassium [periplasm] => H+ [cytosol] + Potassium [cytosol]. Potassium transport in via proton symport (periplasm), encoded by k141_101_1 or k141_12_9 or k141_216_51 or (k141_112_33 and k141_216_51) or (k141_209_60 and k141_216_51) or (k141_112_33 and k141_209_60 and k141_216_51).
- H+ [periplasm] + Manganese [cytosol] => H+ [cytosol] + Manganese [periplasm]. Manganese (Mn+2) transport out via proton antiport (periplasm), encoded by k141_114_53 or k141_51_3.
- Manganese [periplasm] => Manganese [cytosol]. Manganese transport in via permease (no H+), encoded by k141_48_27.
- ATP [cytosol] + H2O [cytosol] + Manganese [periplasm] => ADP [cytosol] + H+ [cytosol] + Manganese [cytosol] + Phosphate [cytosol]. Manganese Mn2 transport via ABC system periplasm (EC 3.6.3.35), encoded by k141_71_103 or (k141_71_102 and k141_71_103) or (k141_170_24 and k141_170_25 and k141_170_26) or (k141_170_24 and k141_170_25 and k141_170_26 and k141_170_27).
- ATP [cytosol] + H2O [cytosol] + Nickel [cytosol] => ADP [cytosol] + H+ [cytosol] + Nickel [periplasm] + Phosphate [cytosol]. Nickle (Ni+2) ABC transporter (periplasm) (EC 3.6.3.24), encoded by k141_14_40 or k141_14_50 or k141_14_51.
- Nickel [periplasm] => Nickel [cytosol]. Nickel (+2) transport in via permease (no H+), encoded by k141_112_2 or k141_209_9.
- H+ [periplasm] + Nickel [cytosol] => H+ [cytosol] + Nickel [periplasm]. Nickle (Ni+2) transport out via proton antiport (periplasm), encoded by k141_114_53 or k141_51_3.
- ATP [cytosol] + H2O [cytosol] + Nickel [periplasm] => ADP [cytosol] + H+ [cytosol] + Nickel [cytosol] + Phosphate [cytosol]. Nickel transport via ABC system (uptake, periplasm) (EC 3.6.3.24), encoded by k141_14_47 or k141_193_109 or (k141_162_70 and k141_95_11) or (k141_14_47 and k141_14_48 and k141_14_49 and k141_14_50 and k141_14_51).
- H+ [periplasm] + Nitrite [periplasm] => H+ [cytosol] + Nitrite [cytosol]. Nitrite transport in via proton symport, reversible (periplasm), encoded by k141_113_26 or k141_12_36 or k141_39_30 or k141_44_77.
- Nitrite [cytosol] + Nitrate [periplasm] => Nitrite [periplasm] + Nitrate [cytosol]. Nitrate transport in via nitrite antiport (periplasm), encoded by k141_113_26 or k141_12_36.
- ATP [cytosol] + H2O [cytosol] + Zinc [cytosol] => ADP [cytosol] + H+ [cytosol] + Phosphate [cytosol] + Zinc [periplasm]. Zinc (Zn+2) ABC transporter, efflux (periplasm) (EC 3.6.3.5), encoded by k141_14_40.
- Zinc [periplasm] => Zinc [cytosol]. Zinc transport in via permease (no H+), encoded by k141_48_27.
- H+ [periplasm] + Zinc [cytosol] => H+ [cytosol] + Zinc [periplasm]. Zinc (Zn+2) transport out via proton antiport (periplasm), encoded by k141_114_53 or k141_51_3.
- ATP [cytosol] + H2O [cytosol] + Zinc [periplasm] => ADP [cytosol] + H+ [cytosol] + Phosphate [cytosol] + Zinc [cytosol]. Zinc (Zn+2) transport via ABC system (periplasm) (EC 3.6.3.5), encoded by k141_71_103 or (k141_71_102 and k141_71_103) or (k141_71_102 and k141_71_104) or (k141_71_102 and k141_71_103 and k141_71_104).

Genes: k141_111_14, k141_12_176, k141_66_15, k141_12_44, k141_56_22, k141_14_40, k141_114_53, k141_51_3, k141_48_27, k141_203_47, k141_79_48, k141_162_70, k141_95_11, k141_112_2, k141_209_9, k141_27_17, k141_38_110, k141_209_43, k141_95_86, k141_93_75, k141_177_11, k141_177_7, k141_177_8, k141_177_9, k141_12_7, k141_177_2, k141_48_60, k141_48_61, k141_93_119, k141_177_3, k141_13_27, k141_39_71, k141_170_24, k141_170_25, k141_170_26, k141_170_27, k141_44_105, k141_163_73, k141_203_51, k141_217_48, k141_95_40, k141_203_49, k141_203_50, k141_55_6, k141_55_7, k141_55_8, k141_55_9, k141_95_85, k141_27_69, k141_33_5, k141_48_113, k141_94_5, k141_48_31, k141_112_28, k141_217_25, k141_216_4, k141_177_108, k141_177_109, k141_177_110, k141_177_107, k141_101_1, k141_12_9, k141_216_51, k141_112_33, k141_209_60, k141_12_71, k141_176_38, k141_27_89, k141_38_104, k141_39_13, k141_44_8, k141_193_109, k141_66_11, k141_71_103, k141_71_102, k141_51_15, k141_51_16, k141_33_6, k141_33_7, k141_51_14, k141_114_51, k141_33_8, k141_12_77, k141_217_74, k141_38_78, k141_14_50, k141_14_51, k141_14_47, k141_14_48, k141_14_49, k141_113_26, k141_12_36, k141_39_30, k141_44_77, k141_48_77, k141_66_26, k141_175_10, k141_210_2, k141_210_3, k141_210_4, k141_210_1, k141_162_18, k141_79_45, k141_79_46, k141_79_43, k141_79_44, k141_13_25, k141_13_26, k141_13_28, k141_84_5, k141_84_6, k141_84_8, k141_12_55, k141_49_5, k141_71_104

Subsystem: Inorganic Ion Transport and Metabolism